Path2Models BMID000000142191: Lipoic acid metabolism
Organism: Neisseria gonorrhoeae TCDC-NG08107
4 reactions and 2 genes.
The model assigns no subsystems; reactions are grouped by the KEGG pathway of their KEGG reaction, so a group may be only a fragment of its pathway. Arrows are two-way because the pipeline did not curate directions.

1. protein N6-(octanoyl)lysine:sulfur sulfurtransferase, EC 2.8.1.8
   2 5'-deoxyadenosine + 2 L-methionine zwitterion + a [lipoyl-carrier protein] N6-lipoyl-L-lysine ⇌ 2 S-adenosyl-L-methionine + Protein N6-(octanoyl)lysine + 2 a sulfur acceptor  (intracellular)
   Genes: NGTW08_0824
   KEGG R07767

2. octanoyl-[acp]:protein N6-octanoyltransferase, EC 2.3.1.181
   apoprotein + octanoyl-[acyl-carrier protein] ⇌ Protein N6-(octanoyl)lysine + holo-[acyl-carrier protein]  (intracellular)
   Genes: NGTW08_0825
   KEGG R07766

3. lipoyl-[acp]:protein N6-lipoyltransferase, EC 2.3.1.181
   holo-[acyl-carrier protein] + a [lipoyl-carrier protein] N6-lipoyl-L-lysine ⇌ Lipoyl-[acp] + apoprotein  (intracellular)
   Genes: NGTW08_0825
   KEGG R07769

4. octanoyl-[acp]:sulfur sulfurtransferase, EC 2.8.1.8
   2 5'-deoxyadenosine + 2 L-methionine zwitterion + Lipoyl-[acp] ⇌ 2 S-adenosyl-L-methionine + 2 a sulfur acceptor + octanoyl-[acyl-carrier protein]  (intracellular)
   Genes: NGTW08_0824
   KEGG R07768

Genes: NGTW08_0824, NGTW08_0825